Pathway: Glutathione metabolism - Phaeobacter sp. LSS9
KEGG pathway phq00480
Organism: Phaeobacter sp. LSS9 (Prokaryotes > Bacteria > Alphaproteobacteria > Phaeobacter)
Projected from a reference pathway through KEGG orthologs, so not all of it need apply to this organism.
Class: Metabolism > Metabolism of other amino acids

Reactions
- gamma-L-Glutamyl-L-cysteine => Glutathione. ATP + gamma-L-Glutamyl-L-cysteine + Glycine <=> ADP + Orthophosphate + Glutathione (R00497, EC 6.3.2.3). Catalysed by glutathione synthase: D1820_08060.
- 5-Oxoproline => L-Glutamate. ATP + 5-Oxoproline + 2 H2O <=> ADP + Orthophosphate + L-Glutamate (R00251, EC 3.5.2.9). Catalysed by 5-oxoprolinase (ATP-hydrolysing) subunit A: pxpA (D1820_09045); 5-oxoprolinase (ATP-hydrolysing) subunit C: D1820_09050.
- NADPH + Glutathione disulfide => NADP+ + Glutathione. 2 Glutathione + NADP+ <=> Glutathione disulfide + NADPH + H+ (R00115, EC 1.8.1.7). Catalysed by glutathione reductase (NADPH): D1820_14035, gor (D1820_06755).
- Glutathione => Cys-Gly + L-Glutamate. Glutathione + H2O <=> Cys-Gly + L-Glutamate (R00494, EC 3.4.19.13). Catalysed by gamma-glutamyltranspeptidase / glutathione hydrolase: ggt (D1820_08835), D1820_11390.
- Cys-Gly => Glycine + L-Cysteine. Cys-Gly + H2O <=> L-Cysteine + Glycine (R00899, EC 3.4.11.1, 3.4.11.2). Catalysed by leucyl aminopeptidase: D1820_13760, D1820_05325; aminopeptidase N: D1820_00705.
- Glutathione + L-Amino acid => (5-L-Glutamyl)-L-amino acid + Cys-Gly. Glutathione + L-Amino acid <=> Cys-Gly + (5-L-Glutamyl)-L-amino acid (R01262, EC 2.3.2.2). Catalysed by gamma-glutamyltranspeptidase / glutathione hydrolase: ggt, D1820_11390.
- RX + Glutathione => R-S-Glutathione. RX + Glutathione <=> Halide + R-S-Glutathione (R03522, EC 2.5.1.18). Catalysed by glutathione S-transferase: gstA (D1820_08985), D1820_13025, D1820_02050, D1820_06775, D1820_11135, D1820_11495, D1820_02795, D1820_08050, D1820_16760.
- R-S-Glutathione => R-S-Cysteinylglycine + L-Glutamate. R-S-Glutathione + H2O <=> R-S-Cysteinylglycine + L-Glutamate (R03916, EC 2.3.2.2). Catalysed by gamma-glutamyltranspeptidase / glutathione hydrolase: ggt, D1820_11390.
- R-S-Cysteinylglycine => S-Substituted L-cysteine + Glycine. R-S-Cysteinylglycine + H2O <=> S-Substituted L-cysteine + Glycine (R04951, EC 3.4.11.1, 3.4.11.2). Catalysed by leucyl aminopeptidase: D1820_13760, D1820_05325; aminopeptidase N: D1820_00705.
- Glutathione <=> Cys-Gly + 5-Oxoproline (R11861, EC 4.3.2.7). Catalysed by glutathione-specific gamma-glutamylcyclotransferase: D1820_17975.
- Glutathione => Glutathione disulfide. 2 Glutathione + ROOH <=> Glutathione disulfide + H2O + ROH (R12578, EC 1.11.1.27). Catalysed by glutaredoxin/glutathione-dependent peroxiredoxin: D1820_09340.
- NADP+ => NADPH. Isocitrate + NADP+ <=> 2-Oxoglutarate + CO2 + NADPH + H+ (R00267, EC 1.1.1.42). Catalysed by isocitrate dehydrogenase: D1820_08880.
- NADP+ => NADPH. beta-D-Glucose 6-phosphate + NADP+ <=> D-Glucono-1,5-lactone 6-phosphate + NADPH + H+ (R02736, EC 1.1.1.363, 1.1.1.49). Catalysed by glucose-6-phosphate 1-dehydrogenase: zwf (D1820_08695), zwf (D1820_03565).
- L-Ornithine => Putrescine. L-Ornithine <=> Putrescine + CO2 (R00670, EC 4.1.1.17). Catalysed by ornithine decarboxylase: D1820_01580, D1820_14760.
- Putrescine => Spermidine. S-Adenosylmethioninamine + Putrescine <=> 5'-Methylthioadenosine + Spermidine (R01920, EC 2.5.1.16). Catalysed by spermidine synthase: D1820_03230.
- Cadaverine => Aminopropylcadaverine. S-Adenosylmethioninamine + Cadaverine <=> 5'-Methylthioadenosine + Aminopropylcadaverine (R08359, EC 2.5.1.16). Catalysed by spermidine synthase: D1820_03230.
